# Purine metabolism - Sphingobium sp. AntQ-1
KEGG pathway spag00230
Organism: Sphingobium sp. AntQ-1 (Prokaryotes > Bacteria > Alphaproteobacteria > Sphingobium)
Projected from a reference pathway through KEGG orthologs, so not all of it need apply to this organism.
Only part of this genome's gene assignments is listed here.
Class: Metabolism > Nucleotide metabolism

## De novo purine biosynthesis, PRPP + glutamine => IMP (module M00048, complete in this genome)
1. 5-Phospho-alpha-D-ribose 1-diphosphate + L-Glutamine => 5-Phosphoribosylamine. 5-Phosphoribosylamine + Diphosphate + L-Glutamate <=> L-Glutamine + 5-Phospho-alpha-D-ribose 1-diphosphate + H2O (R01072, EC 2.4.2.14). Catalysed by amidophosphoribosyltransferase: purF (sphantq_00106).
2. 5-Phosphoribosylamine => 5'-Phosphoribosylglycinamide. ATP + 5-Phosphoribosylamine + Glycine <=> ADP + Orthophosphate + 5'-Phosphoribosylglycinamide (R04144, EC 6.3.4.13). Catalysed by phosphoribosylamine---glycine ligase: purD (sphantq_01947).
3. 5'-Phosphoribosylglycinamide => 5'-Phosphoribosyl-N-formylglycinamide. 10-Formyltetrahydrofolate + 5'-Phosphoribosylglycinamide <=> Tetrahydrofolate + 5'-Phosphoribosyl-N-formylglycinamide (R04325, EC 2.1.2.2). Catalysed by phosphoribosylglycinamide formyltransferase 1: purN (sphantq_01347).
4. 5'-Phosphoribosyl-N-formylglycinamide => 2-(Formamido)-N1-(5'-phosphoribosyl)acetamidine. ATP + 5'-Phosphoribosyl-N-formylglycinamide + L-Glutamine + H2O <=> ADP + Orthophosphate + 2-(Formamido)-N1-(5'-phosphoribosyl)acetamidine + L-Glutamate (R04463, EC 6.3.5.3). Catalysed by phosphoribosylformylglycinamidine synthase subunit PurS: purS (sphantq_03675); phosphoribosylformylglycinamidine synthase subunit PurQ / glutaminase: purQ (sphantq_03676); phosphoribosylformylglycinamidine synthase subunit PurL: purL (sphantq_00891).
5. 2-(Formamido)-N1-(5'-phosphoribosyl)acetamidine => Aminoimidazole ribotide. ATP + 2-(Formamido)-N1-(5'-phosphoribosyl)acetamidine <=> ADP + Orthophosphate + Aminoimidazole ribotide (R04208, EC 6.3.3.1). Catalysed by phosphoribosylformylglycinamidine cyclo-ligase: purM (sphantq_01346).
6. Aminoimidazole ribotide => 5-Carboxyamino-1-(5-phospho-D-ribosyl)imidazole. ATP + Aminoimidazole ribotide + HCO3- <=> ADP + Orthophosphate + 5-Carboxyamino-1-(5-phospho-D-ribosyl)imidazole (R07404, EC 6.3.4.18). Catalysed by 5-(carboxyamino)imidazole ribonucleotide synthase: purK (sphantq_03105).
7. 5-Carboxyamino-1-(5-phospho-D-ribosyl)imidazole <=> 1-(5-Phospho-D-ribosyl)-5-amino-4-imidazolecarboxylate (R07405, EC 5.4.99.18). Catalysed by 5-(carboxyamino)imidazole ribonucleotide mutase: purE (sphantq_03104).
8. 1-(5-Phospho-D-ribosyl)-5-amino-4-imidazolecarboxylate <=> 1-(5'-Phosphoribosyl)-5-amino-4-(N-succinocarboxamide)-imidazole. ATP + 1-(5-Phospho-D-ribosyl)-5-amino-4-imidazolecarboxylate + L-Aspartate <=> ADP + Orthophosphate + 1-(5'-Phosphoribosyl)-5-amino-4-(N-succinocarboxamide)-imidazole (R04591, EC 6.3.2.6). Catalysed by phosphoribosylaminoimidazole-succinocarboxamide synthase: purC (sphantq_03672).
9. 1-(5'-Phosphoribosyl)-5-amino-4-(N-succinocarboxamide)-imidazole <=> 1-(5'-Phosphoribosyl)-5-amino-4-imidazolecarboxamide. 1-(5'-Phosphoribosyl)-5-amino-4-(N-succinocarboxamide)-imidazole <=> Fumarate + 1-(5'-Phosphoribosyl)-5-amino-4-imidazolecarboxamide (R04559, EC 4.3.2.2). Catalysed by adenylosuccinate lyase: purB (sphantq_03221).
10. 1-(5'-Phosphoribosyl)-5-amino-4-imidazolecarboxamide => 1-(5'-Phosphoribosyl)-5-formamido-4-imidazolecarboxamide. 10-Formyltetrahydrofolate + 1-(5'-Phosphoribosyl)-5-amino-4-imidazolecarboxamide <=> Tetrahydrofolate + 1-(5'-Phosphoribosyl)-5-formamido-4-imidazolecarboxamide (R04560, EC 2.1.2.3). Catalysed by phosphoribosylaminoimidazolecarboxamide formyltransferase / IMP cyclohydrolase: purH (sphantq_01885).
11. 1-(5'-Phosphoribosyl)-5-formamido-4-imidazolecarboxamide <=> IMP. IMP + H2O <=> 1-(5'-Phosphoribosyl)-5-formamido-4-imidazolecarboxamide (R01127, EC 3.5.4.10). Catalysed by phosphoribosylaminoimidazolecarboxamide formyltransferase / IMP cyclohydrolase: purH.

## Adenine ribonucleotide biosynthesis, IMP => ADP,ATP (module M00049, complete in this genome)
1. IMP => N6-(1,2-Dicarboxyethyl)-AMP. GTP + IMP + L-Aspartate <=> GDP + Orthophosphate + N6-(1,2-Dicarboxyethyl)-AMP (R01135, EC 6.3.4.4). Catalysed by adenylosuccinate synthase: purA (sphantq_01459).
2. N6-(1,2-Dicarboxyethyl)-AMP => AMP. N6-(1,2-Dicarboxyethyl)-AMP <=> Fumarate + AMP (R01083, EC 4.3.2.2). Catalysed by adenylosuccinate lyase: purB.
3. AMP <=> ADP. ATP + AMP <=> 2 ADP (R00127, EC 2.7.4.3). Catalysed by adenylate kinase: adk (sphantq_01553).
4. ADP <=> ATP. ATP + NDP <=> ADP + Nucleoside triphosphate (R00331, EC 2.7.4.6). Catalysed by nucleoside-diphosphate kinase: ndk (sphantq_02778).

## Deoxyribonucleotide biosynthesis, ADP/GDP/CDP/UDP => dATP/dGTP/dCTP/dUTP (module M00053, complete in this genome)
1. ADP => dADP. dADP + Thioredoxin disulfide + H2O <=> Thioredoxin + ADP (R02017, EC 1.17.4.1). Catalysed by ribonucleoside-diphosphate reductase alpha chain: nrdZ (sphantq_01830); ribonucleoside-diphosphate reductase beta chain: nrdB (sphantq_01828).
2. dADP <=> dATP. ATP + dADP <=> ADP + dATP (R01137, EC 2.7.4.6). Catalysed by nucleoside-diphosphate kinase: ndk.
3. New starting compound: GDP => dGDP. dGDP + Thioredoxin disulfide + H2O <=> GDP + Thioredoxin (R02019, EC 1.17.4.1). Catalysed by ribonucleoside-diphosphate reductase alpha chain: nrdZ; ribonucleoside-diphosphate reductase beta chain: nrdB.
4. dGDP <=> dGTP. ATP + dGDP <=> ADP + dGTP (R01857, EC 2.7.4.6). Catalysed by nucleoside-diphosphate kinase: ndk.
5. New starting compound: CDP => dCDP. dCDP + Thioredoxin disulfide + H2O <=> Thioredoxin + CDP (R02024, EC 1.17.4.1). Catalysed by ribonucleoside-diphosphate reductase alpha chain: nrdZ; ribonucleoside-diphosphate reductase beta chain: nrdB.
6. dCDP => dCTP. ATP + dCDP <=> ADP + dCTP (R02326, EC 2.7.4.6). Catalysed by nucleoside-diphosphate kinase: ndk.
7. New starting compound: UDP => dUDP. dUDP + Thioredoxin disulfide + H2O <=> Thioredoxin + UDP (R02018, EC 1.17.4.1). Catalysed by ribonucleoside-diphosphate reductase alpha chain: nrdZ; ribonucleoside-diphosphate reductase beta chain: nrdB.
8. dUDP => dUTP. ATP + dUDP <=> ADP + dUTP (R02331, EC 2.7.4.6). Catalysed by nucleoside-diphosphate kinase: ndk.

## Purine degradation, xanthine => urea (module M00546, partly present)
1. Xanthine => Urate. Xanthine + NAD+ + H2O <=> Urate + NADH + H+ (R02103, EC 1.17.1.4). Catalysed by xanthine dehydrogenase YagR molybdenum-binding subunit: paoC (sphantq_02139); xanthine dehydrogenase YagS FAD-binding subunit: paoB (sphantq_02140); xanthine dehydrogenase large subunit: hcrA (sphantq_04372); xanthine dehydrogenase YagT iron-sulfur-binding subunit: paoA (sphantq_02141).
2. Urate => 5-Hydroxyisourate. Urate + NADH + H+ + Oxygen <=> 5-Hydroxyisourate + NAD+ + H2O (R09514, EC 1.14.13.113). Catalysed by FAD-dependent urate hydroxylase: hpyO (sphantq_04369).
3. 5-Hydroxyisourate => 5-Hydroxy-2-oxo-4-ureido-2,5-dihydro-1H-imidazole-5-carboxylate. 5-Hydroxyisourate + H2O <=> 5-Hydroxy-2-oxo-4-ureido-2,5-dihydro-1H-imidazole-5-carboxylate (R06601, EC 3.5.2.17). Catalysed by 5-hydroxyisourate hydrolase: pucM (sphantq_04370).
4. 5-Hydroxy-2-oxo-4-ureido-2,5-dihydro-1H-imidazole-5-carboxylate => (S)-Allantoin. 5-Hydroxy-2-oxo-4-ureido-2,5-dihydro-1H-imidazole-5-carboxylate <=> (S)-Allantoin + CO2 (R06604, EC 4.1.1.97). Catalysed by 2-oxo-4-hydroxy-4-carboxy-5-ureidoimidazoline decarboxylase: pucL (sphantq_04368).
5. (S)-Allantoin <=> Allantoate. Reaction R02425.
6. Allantoate <=> Urea. Reaction R02422.

## Adenine ribonucleotide degradation, AMP => Urate (module M00958, partly present)
1. AMP => IMP. Reaction R00181.
2. IMP => Inosine. Reaction R01126.
3. From the substrate of step 1: AMP => Adenosine. Reaction R00183.
4. Adenosine => Inosine. Adenosine + H2O <=> Inosine + Ammonia (R01560, EC 3.5.4.4). Catalysed by adenosine deaminase: add (sphantq_04381); purine-nucleoside/S-methyl-5'-thioadenosine phosphorylase / adenosine deaminase: yfiH (sphantq_02164).
5. Inosine <=> Hypoxanthine. Inosine + Orthophosphate <=> Hypoxanthine + alpha-D-Ribose 1-phosphate (R01863, EC 2.4.2.1). Catalysed by purine-nucleoside/S-methyl-5'-thioadenosine phosphorylase / adenosine deaminase: yfiH.
6. Hypoxanthine => Xanthine. Hypoxanthine + NAD+ + H2O <=> Xanthine + NADH + H+ (R01768, EC 1.17.1.4). Catalysed by xanthine dehydrogenase YagR molybdenum-binding subunit: paoC; xanthine dehydrogenase YagS FAD-binding subunit: paoB; xanthine dehydrogenase large subunit: hcrA; xanthine dehydrogenase YagT iron-sulfur-binding subunit: paoA.
7. Xanthine => Urate. Reaction R02103 (paoC, paoB, hcrA, paoA), as in step 1 of module M00546.

## Guanine ribonucleotide biosynthesis, IMP => GDP,GTP (module M00050, partly present)
1. IMP => Xanthosine 5'-phosphate. IMP + NAD+ + H2O <=> Xanthosine 5'-phosphate + NADH + H+ (R01130, EC 1.1.1.205). Catalysed by IMP dehydrogenase: guaB (sphantq_02767).
2. Xanthosine 5'-phosphate => GMP. Reaction R01230 or R01231.
3. GMP <=> GDP. ATP + GMP <=> ADP + GDP (R00332, EC 2.7.4.8). Catalysed by guanylate kinase: gmk (sphantq_01501).
4. GDP <=> GTP. ATP + GDP <=> ADP + GTP (R00330, EC 2.7.4.6). Catalysed by nucleoside-diphosphate kinase: ndk.

## Guanine ribonucleotide degradation, GMP => Urate (module M00959, partly present)
1. GMP => Guanosine. Reaction R01227.
2. Guanosine <=> Guanine. Guanosine + Orthophosphate <=> Guanine + alpha-D-Ribose 1-phosphate (R02147, EC 2.4.2.1). Catalysed by purine-nucleoside/S-methyl-5'-thioadenosine phosphorylase / adenosine deaminase: yfiH.
3. Guanine => Xanthine. Guanine + H2O <=> Xanthine + Ammonia (R01676, EC 3.5.4.3). Catalysed by guanine deaminase: guaD (sphantq_04374).
4. Xanthine => Urate. Reaction R02103 (paoC, paoB, hcrA, paoA), as in step 1 of module M00546.

## Further reactions
- D-Ribose 5-phosphate => 5-Phospho-alpha-D-ribose 1-diphosphate. ATP + D-Ribose 5-phosphate <=> AMP + 5-Phospho-alpha-D-ribose 1-diphosphate (R01049, EC 2.7.6.1). Catalysed by ribose-phosphate pyrophosphokinase: prs (sphantq_01907).
- 1-(5'-Phosphoribosyl)-5-amino-4-imidazolecarboxamide <=> 5-Amino-4-imidazolecarboxyamide. 1-(5'-Phosphoribosyl)-5-amino-4-imidazolecarboxamide + Diphosphate <=> 5-Amino-4-imidazolecarboxyamide + 5-Phospho-alpha-D-ribose 1-diphosphate (R04378, EC 2.4.2.7). Catalysed by adenine phosphoribosyltransferase: apt (sphantq_02583).
- AMP => Adenine. AMP + H2O <=> Adenine + D-Ribose 5-phosphate (R00182, EC 3.2.2.4). Catalysed by AMP nucleosidase: amn (sphantq_03566).
- Adenine => Hypoxanthine. Adenine + H2O <=> Hypoxanthine + Ammonia (R01244, EC 3.5.4.2). Catalysed by adenine deaminase: sphantq_02786, sphantq_04376.
- dAMP <=> dADP. ATP + dAMP <=> ADP + dADP (R01547, EC 2.7.4.3). Catalysed by adenylate kinase: adk.
- Deoxyadenosine => Deoxyinosine. Deoxyadenosine + H2O <=> Deoxyinosine + Ammonia (R02556, EC 3.5.4.4). Catalysed by adenosine deaminase: add.
- AMP <=> Adenine. AMP + Diphosphate <=> Adenine + 5-Phospho-alpha-D-ribose 1-diphosphate (R00190, EC 2.4.2.7). Catalysed by adenine phosphoribosyltransferase: apt.
- Adenosine <=> Adenine. Adenosine + Orthophosphate <=> Adenine + alpha-D-Ribose 1-phosphate (R01561, EC 2.4.2.1). Catalysed by purine-nucleoside/S-methyl-5'-thioadenosine phosphorylase / adenosine deaminase: yfiH.
- Allantoate => (S)-Ureidoglycine. Allantoate + H2O <=> (S)-Ureidoglycine + Ammonia + CO2 (R02423, EC 3.5.3.9). Catalysed by allantoate deiminase: amaB (sphantq_04364).
- Urea => HCO3- + Ammonia. Urea + 2 H2O <=> HCO3- + 2 Ammonia (R13420, EC 3.5.1.5). Catalysed by urease subunit alpha: ureC1 (sphantq_02880); urease subunit beta: ureB (sphantq_02881); urease subunit gamma: ureA1 (sphantq_02882).
- Oxamate => Oxalate + Ammonia. Oxamate + H2O <=> Oxalate + Ammonia (R11617, EC 3.5.1.126). Catalysed by oxamate amidohydrolase: hpxW (sphantq_04363).
- (S)-Ureidoglycine => Glycine + Oxalureate. (S)-Ureidoglycine + Glyoxylate <=> Glycine + Oxalureate (R10908, EC 2.6.1.112). Catalysed by (S)-ureidoglycine---glyoxylate transaminase: pucG (sphantq_04365).
- ATP => AMP. ATP + H2O <=> AMP + Diphosphate (R00087, EC 3.6.1.9). Catalysed by nucleoside triphosphate diphosphatase: mazG (sphantq_03528).
- dGMP <=> dGDP. ATP + dGMP <=> ADP + dGDP (R02090, EC 2.7.4.8). Catalysed by guanylate kinase: gmk.
- N6-Succino-2-amino-2'-deoxyadenylate => dZMP. N6-Succino-2-amino-2'-deoxyadenylate <=> dZMP + Fumarate (R12851, EC 4.3.2.2). Catalysed by adenylosuccinate lyase: purB.
- dZMP => dZDP. dZMP + ATP <=> dZDP + ADP (R12852, EC 2.7.4.8). Catalysed by guanylate kinase: gmk.
- dZDP => dZTP. dZDP + ATP <=> dZTP + ADP (R12853, EC 2.7.4.6). Catalysed by nucleoside-diphosphate kinase: ndk.
- GTP => GMP. GTP + H2O <=> GMP + Diphosphate (R00426, EC 3.6.1.9). Catalysed by nucleoside triphosphate diphosphatase: mazG.
- GTP => Guanosine 3'-diphosphate 5'-triphosphate. ATP + GTP <=> AMP + Guanosine 3'-diphosphate 5'-triphosphate (R00429, EC 2.7.6.5). Catalysed by GTP diphosphokinase / guanosine-3',5'-bis(diphosphate) 3'-diphosphatase: rsh (sphantq_01256).
- Guanosine 3'-diphosphate 5'-triphosphate <=> Guanosine 3',5'-bis(diphosphate). Guanosine 3'-diphosphate 5'-triphosphate + H2O <=> Guanosine 3',5'-bis(diphosphate) + Orthophosphate (R03409, EC 3.6.1.11, 3.6.1.40). Catalysed by exopolyphosphatase / guanosine-5'-triphosphate,3'-diphosphate pyrophosphatase: gppA_1 (sphantq_01342), gppA_2 (sphantq_01585).
- Guanosine 3',5'-bis(diphosphate) <=> GDP. Guanosine 3',5'-bis(diphosphate) + H2O <=> GDP + Diphosphate (R00336, EC 3.1.7.2). Catalysed by GTP diphosphokinase / guanosine-3',5'-bis(diphosphate) 3'-diphosphatase: rsh.
- IDP <=> ITP. ATP + IDP <=> ADP + ITP (R00722, EC 2.7.4.6). Catalysed by nucleoside-diphosphate kinase: ndk.
- ITP => IMP. ITP + H2O <=> IMP + Diphosphate (R00720, EC 3.6.1.66, 3.6.1.8). Catalysed by nucleoside triphosphate diphosphatase: mazG.
- alpha-D-Ribose 1-phosphate <=> D-Ribose 5-phosphate (R01057, EC 5.4.2.2). Catalysed by phosphoglucomutase: pgm (sphantq_00131).
- dIDP <=> dITP. ATP + dIDP <=> ADP + dITP (R03530, EC 2.7.4.6). Catalysed by nucleoside-diphosphate kinase: ndk.
- Sulfate => Adenylyl sulfate. ATP + Sulfate <=> Diphosphate + Adenylyl sulfate (R00529, EC 2.7.7.4). Catalysed by bifunctional enzyme CysN/CysC: cysNC (sphantq_04121); sulfate adenylyltransferase subunit 2: cysD (sphantq_04122).
- Adenylyl sulfate => 3'-Phosphoadenylyl sulfate. ATP + Adenylyl sulfate <=> ADP + 3'-Phosphoadenylyl sulfate (R00509, EC 2.7.1.25). Catalysed by bifunctional enzyme CysN/CysC: cysNC.

## Modules complete in this genome
- De novo purine biosynthesis, PRPP + glutamine => IMP (M00048)
- Adenine ribonucleotide biosynthesis, IMP => ADP,ATP (M00049)
- Deoxyribonucleotide biosynthesis, ADP/GDP/CDP/UDP => dATP/dGTP/dCTP/dUTP (M00053)
- PRPP biosynthesis, ribose-5P => PRPP (M00005)
